One subsystem of Achromobacter xylosoxidans GCA_027529585.1 (cristalzucsd/Achromobacter_xylosoxidans), a genome-scale metabolic model of Achromobacter xylosoxidans: 40 reactions and 3 genes.
The model file names no subsystems; reactions are grouped by the subsystem or pathway that their identifiers have in BiGG, VMH, KEGG or MetaCyc, so a group may be only a fragment of its pathway.

1. DsbA protein reoxidation reaction (aerobic)
   Periplasmic protein disulfide isomerase I (reduced) [periplasm] + Ubiquinone-8 [cytoplasm] => Ubiquinol-8 [cytoplasm] + Periplasmic protein disulfide isomerase I (oxidized) [periplasm]
   Genes: G_MCZ8388110__46__1 [MCZ8388110.1] and G_MCZ8383317__46__1 [MCZ8383317.1]

2. gg4abut transport via diffusion
   Gamma-glutamyl-gamma aminobutyric acid [extracellular] <=> Gamma-glutamyl-gamma aminobutyric acid [periplasm]

3. gg4abut transport via diffusion
   Gamma-glutamyl-gamma aminobutyric acid [periplasm] <=> Gamma-glutamyl-gamma aminobutyric acid [cytoplasm]

4. acglu transport via diffusion
   N-Acetyl-L-glutamate [extracellular] <=> N-Acetyl-L-glutamate [periplasm]

5. acglu transport via diffusion
   N-Acetyl-L-glutamate [periplasm] <=> N-Acetyl-L-glutamate [cytoplasm]

6. glu__D transport via diffusion
   D-Glutamate [extracellular] <=> D-Glutamate [periplasm]

7. glu__D transport via diffusion
   D-Glutamate [periplasm] <=> D-Glutamate [cytoplasm]

8. Hydroxylamine transport via diffusion
   Hydroxylamine [extracellular] => Hydroxylamine [periplasm]

9. Hydroxylamine transport via diffusion
   Hydroxylamine [periplasm] => Hydroxylamine [cytoplasm]

10. Dipeptide transport via ABC system gly asp
   ATP [cytoplasm] + H2O [cytoplasm] + Gly asp L [extracellular] => H+ [cytoplasm] + ADP [cytoplasm] + Phosphate [cytoplasm] + Gly asp L [periplasm]

11. Dipeptide transport via diffusion
   Gly asp L [periplasm] => Gly asp L [cytoplasm]

12. Dipeptide transport via ABC system gly glu
   ATP [cytoplasm] + H2O [cytoplasm] + Gly glu L [extracellular] => H+ [cytoplasm] + ADP [cytoplasm] + Phosphate [cytoplasm] + Gly glu L [periplasm]

13. Dipeptide transport via diffusion
   Gly glu L [periplasm] => Gly glu L [cytoplasm]

14. Dipeptide transport via ABC system ala gly
   ATP [cytoplasm] + H2O [cytoplasm] + L alanylglycine [extracellular] => H+ [cytoplasm] + ADP [cytoplasm] + Phosphate [cytoplasm] + L alanylglycine [periplasm]

15. L_alagly transport via diffusion
   L alanylglycine [periplasm] => L alanylglycine [cytoplasm]

16. Dipeptide transport via ABC system gly pro L
   ATP [cytoplasm] + H2O [cytoplasm] + Gly pro L [extracellular] => H+ [cytoplasm] + ADP [cytoplasm] + Phosphate [cytoplasm] + Gly pro L [periplasm]

17. gly_pro__L transport via diffusion
   Gly pro L [periplasm] => Gly pro L [cytoplasm]

18. Dipeptide transport via ABC system ala asp
   ATP [cytoplasm] + H2O [cytoplasm] + Ala L asp L [extracellular] => H+ [cytoplasm] + ADP [cytoplasm] + Phosphate [cytoplasm] + Ala L asp L [periplasm]

19. ala_L_asp__L transport via diffusion
   Ala L asp L [periplasm] => Ala L asp L [cytoplasm]

20. Dipeptide transport via ABC system ala gln
   ATP [cytoplasm] + H2O [cytoplasm] + Ala Gln [extracellular] => H+ [cytoplasm] + ADP [cytoplasm] + Phosphate [cytoplasm] + Ala Gln [periplasm]

21. ala_L_gln__L transport via diffusion
   Ala Gln [periplasm] => Ala Gln [cytoplasm]

22. Dipeptide transport via ABC system ala glu
   ATP [cytoplasm] + H2O [cytoplasm] + Ala L glu L [extracellular] => H+ [cytoplasm] + ADP [cytoplasm] + Phosphate [cytoplasm] + Ala L glu L [periplasm]

23. ala_L_glu__L transport via diffusion
   Ala L glu L [periplasm] => Ala L glu L [cytoplasm]

24. Dipeptide transport via ABC system ala his
   ATP [cytoplasm] + H2O [cytoplasm] + Ala His [extracellular] => H+ [cytoplasm] + ADP [cytoplasm] + Phosphate [cytoplasm] + Ala His [periplasm]

25. ala_L_his__L transport via diffusion
   Ala His [periplasm] => Ala His [cytoplasm]

26. Dipeptide transport via ABC system ala leu
   ATP [cytoplasm] + H2O [cytoplasm] + Ala Leu [extracellular] => H+ [cytoplasm] + ADP [cytoplasm] + Phosphate [cytoplasm] + Ala Leu [periplasm]

27. ala_L_leu__L transport via diffusion
   Ala Leu [periplasm] => Ala Leu [cytoplasm]

28. Dipeptide transport via ABC system ala thr
   ATP [cytoplasm] + H2O [cytoplasm] + Ala L Thr L [extracellular] => H+ [cytoplasm] + ADP [cytoplasm] + Phosphate [cytoplasm] + Ala L Thr L [periplasm]

29. ala_L_Thr__L transport via diffusion
   Ala L Thr L [periplasm] => Ala L Thr L [cytoplasm]

30. Dipeptide transport via ABC system gly asn
   ATP [cytoplasm] + H2O [cytoplasm] + Gly asn L [extracellular] => H+ [cytoplasm] + ADP [cytoplasm] + Phosphate [cytoplasm] + Gly asn L [periplasm]

31. gly_asn__L transport via diffusion
   Gly asn L [periplasm] => Gly asn L [cytoplasm]

32. Dipeptide transport via ABC system gly gln
   ATP [cytoplasm] + H2O [cytoplasm] + Gly Gln [extracellular] => H+ [cytoplasm] + ADP [cytoplasm] + Phosphate [cytoplasm] + Gly Gln [periplasm]

33. gly_gln__L transport via diffusion
   Gly Gln [periplasm] => Gly Gln [cytoplasm]

34. Dipeptide transport via ABC system gly met
   ATP [cytoplasm] + H2O [cytoplasm] + Gly Met [extracellular] => H+ [cytoplasm] + ADP [cytoplasm] + Phosphate [cytoplasm] + Gly Met [periplasm]

35. gly_met__L transport via diffusion
   Gly Met [periplasm] => Gly Met [cytoplasm]

36. Dipeptide transport via ABC system met ala
   ATP [cytoplasm] + H2O [cytoplasm] + Met L ala L [extracellular] => H+ [cytoplasm] + ADP [cytoplasm] + Phosphate [cytoplasm] + Met L ala L [periplasm]

37. met_L_ala__L transport via diffusion
   Met L ala L [periplasm] => Met L ala L [cytoplasm]

38. Ammonia monooxygenase
   2 H+ [cytoplasm] + Ammonium [periplasm] + Ubiquinol-8 [cytoplasm] + O2 [periplasm] => H2O [periplasm] + 3 H+ [periplasm] + Ubiquinone-8 [cytoplasm] + Hydroxylamine [periplasm]
   Genes: G_MCZ8383159__46__1 [MCZ8383159.1]

39. Cytochrome bc1 complex III
   2 H+ [cytoplasm] + Ubiquinol-8 [cytoplasm] + 2 oxidized cytochrome c [periplasm] => 4 H+ [periplasm] + Ubiquinone-8 [cytoplasm] + 2 reduced cytochrome c [periplasm]

40. Cytochrome c oxidase terminal oxidase
   4 H+ [cytoplasm] + 0.5 O2 [cytoplasm] + 2 reduced cytochrome c [periplasm] => 2 H+ [periplasm] + H2O [cytoplasm] + 2 oxidized cytochrome c [periplasm]

Subsystem: Transport